Chloroalkane and chloroalkene degradation - Cedecea neteri M006
KEGG pathway cem00625
Organism: Cedecea neteri M006 (Prokaryotes > Bacteria > Enterobacteria > Cedecea)
The steps and any description are KEGG's general ones. This genome's genes are matched to them by orthology.
Class: Metabolism > Xenobiotics biodegradation and metabolism

[Reactions]
Chloroacetaldehyde => Chloroacetic acid. Chloroacetaldehyde + NAD+ + H2O <=> Chloroacetic acid + NADH + H+ (R05286, EC 1.2.1.3). Catalysed by aldehyde dehydrogenase (NAD+): LH23_16295.
Chloroacetic acid => Glycolate. Chloroacetic acid + H2O <=> Glycolate + Hydrochloric acid (R05287, EC 3.8.1.3). Catalysed by haloacetate dehalogenase: LH23_17295.
trans-3-Chloro-2-propene-1-ol => trans-3-Chloroallyl aldehyde. trans-3-Chloro-2-propene-1-ol + NAD+ <=> trans-3-Chloroallyl aldehyde + NADH + H+ (R05233, EC 1.1.1.1). Catalysed by S-(hydroxymethyl)glutathione dehydrogenase / alcohol dehydrogenase: LH23_16225; acetaldehyde dehydrogenase / alcohol dehydrogenase: LH23_18425.
trans-3-Chloroallyl aldehyde => trans-3-Chloroacrylic acid. trans-3-Chloroallyl aldehyde + H2O <=> trans-3-Chloroacrylic acid + 2 H+ (R05237, EC 1.2.1.3). Catalysed by aldehyde dehydrogenase (NAD+): LH23_16295.
cis-3-Chloro-2-propene-1-ol => cis-3-Chloroallyl aldehyde. cis-3-Chloro-2-propene-1-ol + NAD+ <=> cis-3-Chloroallyl aldehyde + NADH + H+ (R05234, EC 1.1.1.1). Catalysed by S-(hydroxymethyl)glutathione dehydrogenase / alcohol dehydrogenase: LH23_16225; acetaldehyde dehydrogenase / alcohol dehydrogenase: LH23_18425.
cis-3-Chloroallyl aldehyde => cis-3-Chloroacrylic acid. cis-3-Chloroallyl aldehyde + H2O <=> cis-3-Chloroacrylic acid + 2 H+ (R05238, EC 1.2.1.3). Catalysed by aldehyde dehydrogenase (NAD+): LH23_16295.
